One subsystem of AGORA2 Escherichia coli KTE64, a genome-scale metabolic model of Escherichia coli KTE64, version 2.01: 86 reactions and 70 genes.

- 2,3-cyclic UMP(1-) + H2O -> 3-UMP(2-) + H+ in the cytosol. 2,3-Cyclic UMP 3-nucleotidohydrolase (EC 3.1.4.16), encoded by A1U1_RS02630.
- 2,3-Cyclic CMP + H2O -> 3-cmp + H+ in the cytosol. 2,3-Cyclic CMP 3-nucleotidohydrolase (EC 3.1.4.16), encoded by A1U1_RS02630.
- 2,3-Cyclic AMP + H2O -> 3-AMP(2-) + H+ in the cytosol. 2,3-Cyclic AMP 3-nucleotidohydrolase (EC 3.1.4.16), encoded by A1U1_RS02630.
- 2,3-Cyclic GMP + H2O -> 3-GMP + H+ in the cytosol. 2,3-Cyclic GMP 3-nucleotidohydrolase (EC 3.1.4.16), encoded by A1U1_RS02630.
- AMP + ATP <-> 2 ADP in the cytosol. Adenylate Kinase (EC 2.7.4.3), encoded by 1182671.3.352_17.peg.
- AMP + GTP <-> ADP + GDP in the cytosol. Adentylate Kinase (GTP) (EC 2.7.4.10, 2.7.4.4), encoded by 1182671.3.352_17.peg.
- ATP -> 3,5-cyclic AMP(1-) + Diphosphate in the cytosol. Adenylate Cyclase (EC 4.6.1.1), encoded by (WP_000281680.1 or A1U1_RS04910 or A1U1_RS08735) or (A1U1_RS04910 or A1U1_RS08735 or WP_000281680.1).
- 3,5-cyclic AMP(1-) + H2O -> AMP + H+ in the cytosol. 3, 5-Cyclic-Nucleotide Phosphodiesterase (EC 3.1.4.17, 3.1.4.53), encoded by A1U1_RS08840.
- ADPribose + H2O -> AMP + 2 H+ + alpha-D-Ribose 5-phosphate in the cytosol. ADPribose Diphosphatase (EC 3.6.1.13), encoded by A1U1_RS08830.
- AMP + H2O -> Adenine + alpha-D-Ribose 5-phosphate in the cytosol. AMP nucleosidase (EC 3.2.2.4), encoded by WP_001060244.1 or A1U1_RS14645.
- Adenine + H2O + H+ -> Hypoxanthine + Ammonium in the cytosol. adenine deaminase (EC 3.5.4.2), encoded by A1U1_RS05605 or WP_001065695.1.
- H2O + Hypoxanthine + NAD+ -> H+ + NADH + Xanthine in the cytosol. hypoxanthine dehydrogenase (EC 1.17.1.4), encoded by A1U1_RS09705 or A1U1_RS09700 or A1U1_RS09695.
- phosphate + xanthosine <-> alpha-D-Ribose 1-phosphate + Xanthine in the cytosol. Purine-Nucleoside Phosphorylase (Xanthosine) (EC 2.4.2.-, 2.4.2.1), encoded by A1U1_RS02010 or WP_000224877.1.
- Adenosine + phosphate <-> Adenine + alpha-D-Ribose 1-phosphate in the cytosol. Purine-Nucleoside Phosphorylase (Adenosine) (EC 2.4.2.1), encoded by A1U1_RS02010 or WP_000224877.1.
- P(1),P(4)-bis(5-adenosyl) tetraphosphate(4-) + H2O -> 2 ADP + 2 H+ in the cytosol. Ap4A hydrolase (EC 3.6.1.41), encoded by A1U1_RS01680.
- H2O + adenosine 3,5-bismonophosphate(4-) -> AMP + phosphate in the cytosol. 3, 5-Bisphosphate Nucleotidase (EC 3.1.3.7, 3.1.3.97), encoded by A1U1_RS02625.
- 3,5-Cyclic nucleotide + H2O <-> Nucleoside 5-phosphate in the cytosol. 3,5-Cyclic-nucleotide 5-nucleotidohydrolase, encoded by A1U1_RS08840.
- ATP + Cytidine -> ADP + CMP + H+ in the cytosol. ATPcytidine 5-Phosphotransferase (EC 2.7.1.213, 2.7.1.48), encoded by A1U1_RS14085 or WP_001295424.1 or (WP_000808374.1 or A1U1_RS09985).
- Cytidine + GTP -> CMP + GDP + H+ in the cytosol. cytidine kinase (GTP) (EC 2.7.1.213, 2.7.1.48), encoded by A1U1_RS14085 or WP_001295424.1 or (WP_000808374.1 or A1U1_RS09985).
- ATP + CMP <-> ADP + CDP in the cytosol. Cytidylate Kinase (CMP) (EC 2.7.4.14, 2.7.4.25), encoded by A1U1_RS20325 or WP_000125016.1.
- AMP + CTP <-> ADP + CDP in the cytosol. adenylate kinase (CTP), encoded by 1182671.3.352_17.peg.
- ATP + CDP <-> ADP + CTP in the cytosol. Nucleoside-Diphosphate Kinase (ATP:CDP) (EC 2.7.4.6), encoded by A1U1_RS11620 or WP_000963837.1.
- CTP + H2O + H+ -> Ammonium + UTP in the cytosol. dCTP deaminase (EC 3.5.4.13), encoded by A1U1_RS14090 or WP_001234767.1.
- ATP + Ammonium + UTP -> ADP + CTP + 2 H+ + phosphate in the cytosol. CTP Synthase (NH3) (EC 6.3.4.2), encoded by A1U1_RS10100 or (WP_000207683.1 or A1U1_RS08160).
- CTP + Reduced thioredoxin -> dCTP + H2O + Oxidized thioredoxin in the cytosol. ribonucleoside-triphosphate reductase (CTP) (EC 1.17.4.2), encoded by A1U1_RS02520.
- AMP + dCTP <-> ADP + dCDP in the cytosol. adenylate kinase (dCTP), encoded by 1182671.3.352_17.peg.
- ATP + dCMP <-> ADP + dCDP in the cytosol. Cytidylate Kinase (dCMP) (EC 2.7.4.13, 2.7.4.14, 2.7.4.25), encoded by WP_000125016.1 or A1U1_RS20325.
- ATP + dCDP <-> ADP + dCTP in the cytosol. Nucleoside-Diphosphate Kinase (ATP:dCDP) (EC 2.7.4.6), encoded by A1U1_RS11620 or WP_000963837.1.
- dCTP + H2O + H+ -> dUTP + Ammonium in the cytosol. dCTP deaminase (EC 3.5.4.13), encoded by A1U1_RS14090 or WP_001234767.1.
- AMP + dUTP <-> ADP + dUDP in the cytosol. adenylate kinase (dUTP), encoded by 1182671.3.352_17.peg.
- ATP + dUDP <-> ADP + dUTP in the cytosol. Nucleoside-Diphosphate Kinase (ATP:dUDP) (EC 2.7.4.6), encoded by A1U1_RS11620 or WP_000963837.1.
- ATP + dUMP <-> ADP + dUDP in the cytosol. ATP:dUMP Phosphotransferase (EC 3.2.1.18), encoded by WP_001295237.1 or A1U1_RS05725 or A1U1_RS03335.
- Cytidine + UTP -> CMP + H+ + UDP in the cytosol. UTPcytidine 5-phosphotransferase (EC 2.7.1.48), encoded by A1U1_RS14085 or WP_001295424.1 or (A1U1_RS09985 or WP_000808374.1).
- ATP + UDP <-> ADP + UTP in the cytosol. Nucleoside-Diphosphate Kinase (ATP:UDP) (EC 2.7.4.6), encoded by 1182671.3.2703_16.peg.
- Reduced thioredoxin + UTP -> dUTP + H2O + Oxidized thioredoxin in the cytosol. ribonucleoside-triphosphate reductase (UTP) (EC 1.17.4.2), encoded by A1U1_RS02520.
- AMP + UTP <-> ADP + UDP in the cytosol. Uridine triphosphate:AMP phosphotransferase (EC 2.7.4.10), encoded by 1182671.3.352_17.peg.
- CDP + Reduced thioredoxin -> dCDP + H2O + Oxidized thioredoxin in the cytosol. Ribonucleoside-Diphosphate Reductase (CDP) (EC 1.17.4.1), encoded by A1U1_RS12940 or (A1U1_RS10630 and A1U1_RS10635 and A1U1_RS10625) or A1U1_RS12945.
- ATP + dGMP <-> ADP + dGDP in the cytosol. Deoxyguanylate Kinase (dGMP:ATP) (EC 2.7.4.12, 2.7.4.13, 2.7.4.8), encoded by (WP_001295237.1 or A1U1_RS05725 or A1U1_RS03335) or (A1U1_RS05725 or WP_001295237.1 or A1U1_RS03335).
- AMP + dGTP <-> ADP + dGDP in the cytosol. adenylate kinase (dGTP), encoded by 1182671.3.352_17.peg.
- ATP + dGDP <-> ADP + dGTP in the cytosol. Nucleoside-Diphosphate Kinase (ATP:dGDP) (EC 2.7.4.6), encoded by A1U1_RS11620 or WP_000963837.1.
- dGTP + H2O -> Deoxyguanosine + triphosphate(5-) in the cytosol. Nucleoside triphosphate tripolyhydrolase (EC 3.1.5.1), encoded by WP_000057093.1.
- AMP + triphosphate(5-) <-> ADP + Diphosphate in the cytosol. adenylate kinase (Inorganic triphosphate) (EC 2.7.4.3), encoded by WP_001220233.1 or A1U1_RS22570.
- ATP + Deoxyuridine -> ADP + dUMP + H+ in the cytosol. Deoxyuridine Kinase (ATP:Deoxyuridine) (EC 2.7.1.145, 2.7.1.21), encoded by (WP_000068078.1 or A1U1_RS18505) or WP_001173673.1.
- dUMP + 5,10-Methylenetetrahydrofolate -> 7,8-Dihydrofolate + dTMP in the cytosol. Thymidylate Synthase (EC 2.1.1.45), encoded by 1182671.3.3065_20.peg.
- ATP + dTMP -> ADP + dTDP in the cytosol. DTMP Kinase (EC 2.7.4.12, 2.7.4.13, 2.7.4.9), encoded by WP_001257000.1 or A1U1_RS19340.
- AMP + dTTP <-> ADP + dTDP in the cytosol. adenylate kinase (dTTP), encoded by 1182671.3.352_17.peg.
- ATP + dTDP <-> ADP + dTTP in the cytosol. Nucleoside-Diphosphate Kinase (ATP:dTDP) (EC 2.7.4.6), encoded by A1U1_RS11620 or WP_000963837.1.
- Deoxyuridine + phosphate <-> 2-Deoxy-D-ribose 1-phosphate + uracil in the cytosol. Deoxyuridine Phosphorylase (EC 2.4.2.1, 2.4.2.2, 2.4.2.3, 2.4.2.4), encoded by A1U1_RS02010 or WP_000224877.1.
- Guanosine 3-diphosphate 5-triphosphate + H2O -> H+ + phosphate + Guanosine 3,5-bis(diphosphate) in the cytosol. guanosine-5-triphosphate,3-diphosphate diphosphatase (EC 3.6.1.40), encoded by A1U1_RS05050 or WP_016240304.1.
- H2O + Guanosine 3,5-bis(diphosphate) -> GDP + Diphosphate in the cytosol. guanosine-3,5-bis(diphosphate) 3-diphosphatase (EC 3.1.7.2), encoded by A1U1_RS10080 or A1U1_RS05715.
- H2O + Inosine -> Hypoxanthine + D-ribose in the cytosol. Inosine hydrolase (EC 3.2.2.8), encoded by A1U1_RS01785 or A1U1_RS13600.
- ATP + GDP <-> ADP + GTP in the cytosol. Nucleoside-Diphosphate Kinase (ATP:GDP) (EC 2.7.4.6), encoded by A1U1_RS11620 or WP_000963837.1.
- ATP + dIDP <-> ADP + dITP(4-) in the cytosol. Nucleoside-Diphosphate Kinase (ATP:DIDP) (EC 2.7.4.6), encoded by WP_000963837.1.
- ATP + Nucleoside phosphate <-> ADP + Nucleoside diphosphate in the cytosol. ATP:nucleoside-phosphate phosphotransferase, encoded by A1U1_RS05725 or WP_001295237.1 or A1U1_RS03335.
- dAMP(2-) + H2O -> 2-deoxyadenosine + phosphate in the cytosol. 5-Nucleotidase (dAMP) (EC 3.1.3.5, 3.1.3.89), encoded by A1U1_RS22540.
- 2-deoxyadenosine + H2O + H+ -> Deoxyinosine + Ammonium in the cytosol. Deoxyadenosine Deaminase (EC 3.5.4.4), encoded by A1U1_RS16545 or WP_000567490.1.
- AMP + H2O -> Adenosine + phosphate in the cytosol. 5-Nucleotidase (AMP) (EC 3.1.3.5), encoded by A1U1_RS22540.
- Adenosine + ATP -> ADP + AMP + H+ in the cytosol. Adenosine Kinase (EC 2.7.1.20, 2.7.1.74), encoded by WP_001269520.1 or A1U1_RS01430.
- dGMP + H2O -> Deoxyguanosine + phosphate in the cytosol. 5-Nucleotidase (dGMP) (EC 3.1.3.5, 3.1.3.89), encoded by A1U1_RS22540.
- 3,5-cyclic GMP(1-) + H2O -> GMP + H+ in the cytosol. 3, 5-Cyclic-Nucleotide Phosphodiesterase (EC 3.1.4.17, 3.1.4.35), encoded by A1U1_RS08840.
- ATP + GMP <-> ADP + GDP in the cytosol. Guanylate Kinase (GMP:ATP) (EC 2.7.4.8), encoded by (WP_001295237.1 or A1U1_RS05725 or A1U1_RS03335) or (WP_001295237.1 or A1U1_RS05725 or A1U1_RS03335).
- dATP + GMP <-> dADP + GDP in the cytosol. guanylate kinase (GMPdATP) (EC 2.7.4.8), encoded by A1U1_RS05725 or WP_001295237.1 or A1U1_RS03335.
- AMP + dATP <-> ADP + dADP in the cytosol. adenylate kinase (dATP), encoded by 1182671.3.352_17.peg.
- ATP + dADP <-> ADP + dATP in the cytosol. Nucleoside-Diphosphate Kinase (ATP:dADP) (EC 2.7.4.6), encoded by A1U1_RS11620 or WP_000963837.1.
- ATP + dAMP(2-) <-> ADP + dADP in the cytosol. ATP:AMP Phosphotransferase Ec:2.7.4.11, encoded by A1U1_RS22570 or WP_001220233.1.
- GMP + 2 H+ + NADPH -> IMP + NADP+ + Ammonium in the cytosol. GMP Reductase (EC 1.7.1.7), encoded by 1182671.3.4872.peg.
- L-aspartate + GTP + IMP -> N6-(1,2-Dicarboxyethyl)-AMP + GDP + 2 H+ + phosphate in the cytosol. Adenylosuccinate Synthase (EC 6.3.4.4), encoded by 1182671.3.4558.peg.
- H2O + IMP + NAD+ -> H+ + NADH + Xanthosine 5-phosphate in the cytosol. IMP Dehydrogenase (EC 1.1.1.205), encoded by 1182671.3.2691_19.peg.
- ATP + L-glutamine + H2O + Xanthosine 5-phosphate -> AMP + L-glutamate + GMP + 2 H+ + Diphosphate in the cytosol. GMP Synthase (EC 6.3.5.2), encoded by 1182671.3.2692_17.peg.
- GMP + H2O -> Guanosine + phosphate in the cytosol. 5-Nucleotidase (GMP) (EC 3.1.3.5), encoded by A1U1_RS22540.
- Guanosine + H2O -> Guanine + D-ribose in the cytosol. Guanosine ribohydrolase (EC 3.2.2.1), encoded by A1U1_RS01785 or A1U1_RS13600.
- ATP + Guanosine -> ADP + GMP + H+ in the cytosol. guanosine kinase (EC 2.7.1.73), encoded by A1U1_RS22555.
- Guanosine + H2O + H+ <-> Ammonium + xanthosine in the cytosol. Guanosine Aminohydrolase (EC 3.5.4.15), encoded by A1U1_RS14325.
- H2O + xanthosine -> D-ribose + Xanthine in the cytosol. Xanthosine hydrolase (EC 3.2.2.8), encoded by A1U1_RS13600 or A1U1_RS01785.
- H2O + Xanthosine 5-phosphate -> phosphate + xanthosine in the cytosol. 5-Nucleotidase (XMP) (EC 3.1.3.5), encoded by A1U1_RS22540.
- ADP + Reduced thioredoxin -> dADP + H2O + Oxidized thioredoxin in the cytosol. Ribonucleoside-Diphosphate Reductase (ADP) (EC 1.17.4.1), encoded by A1U1_RS12940 or (A1U1_RS10630 and A1U1_RS10625 and A1U1_RS10635) or A1U1_RS12945.
- GDP + Reduced thioredoxin -> dGDP + H2O + Oxidized thioredoxin in the cytosol. Ribonucleoside-Diphosphate Reductase (GDP) (EC 1.17.4.1), encoded by A1U1_RS12940 or (A1U1_RS10630 and A1U1_RS10625 and A1U1_RS10635) or A1U1_RS12945.
- Reduced thioredoxin + UDP -> dUDP + H2O + Oxidized thioredoxin in the cytosol. Ribonucleoside-Diphosphate Reductase (UDP) (EC 1.17.4.1), encoded by A1U1_RS12940 or (A1U1_RS10635 and A1U1_RS10625 and A1U1_RS10630) or A1U1_RS12945.
- ATP + Reduced thioredoxin -> dATP + H2O + Oxidized thioredoxin in the cytosol. ribonucleoside-triphosphate reductase (ATP) (EC 1.17.4.2), encoded by A1U1_RS02520.
- GTP + Reduced thioredoxin -> dGTP + H2O + Oxidized thioredoxin in the cytosol. ribonucleoside-triphosphate reductase (GTP) (EC 1.17.4.2), encoded by A1U1_RS02520.
- ATP + H+ + sulfate -> 5-adenylyl sulfate(2-) + Diphosphate in the cytosol. Sulfate Adenylyltransferase (EC 2.7.7.4), encoded by 1182671.3.2981_9.peg or 1182671.3.2982_10.peg.
- 5-adenylyl sulfate(2-) + ATP -> ADP + H+ + Phosphoadenosine phosphosulfate in the cytosol. Adenylyl-Sulfate Kinase (EC 2.7.1.25), encoded by 1182671.3.2980.peg.
- ATP + Thymidine -> ADP + dTMP + H+ in the cytosol. Thymidine Kinase (ATP:Thymidine) (EC 2.7.1.145, 2.7.1.21), encoded by (WP_000068078.1 or A1U1_RS18505) or WP_001173673.1.
- ATP + UMP <-> ADP + UDP in the cytosol. UMP Kinase (EC 2.7.4.14, 2.7.4.22, 2.7.4.4), encoded by (A1U1_RS22570 or WP_001220233.1) or (A1U1_RS03335 or WP_001295237.1 or A1U1_RS05725).
- Cytidine + ITP(3-) -> CMP + H+ + IDP(3-) in the cytosol. ITPcytidine 5-phosphotransferase (EC 2.7.4.14), encoded by (A1U1_RS20325 or WP_000125016.1) or (A1U1_RS09985 or WP_000808374.1).
- ATP + IDP(3-) <-> ADP + ITP(3-) in the cytosol. Nucleoside-Diphosphate Kinase (ATP:IDP) (EC 2.7.4.6), encoded by A1U1_RS11620 or WP_000963837.1.

Genes: A1U1_RS02630, A1U1_RS05605, WP_001065695.1, 1182671.3.352_17.peg, WP_001220233.1, A1U1_RS22570, WP_000281680.1, A1U1_RS04910, A1U1_RS08735, WP_001269520.1, A1U1_RS01430, A1U1_RS08830, 1182671.3.2980.peg, 1182671.3.4558.peg, WP_001060244.1, A1U1_RS14645, A1U1_RS01680, A1U1_RS02625, A1U1_RS08840, A1U1_RS10100, WP_000207683.1, A1U1_RS08160, A1U1_RS14085, WP_001295424.1, WP_000808374.1, A1U1_RS09985, A1U1_RS20325, WP_000125016.1, A1U1_RS16545, WP_000567490.1, A1U1_RS14090, WP_001234767.1, WP_001295237.1, A1U1_RS05725, A1U1_RS03335, WP_001257000.1, A1U1_RS19340, WP_000068078.1, A1U1_RS18505, WP_001173673.1, A1U1_RS02010, WP_000224877.1, 1182671.3.4872.peg, 1182671.3.2692_17.peg, A1U1_RS01785, A1U1_RS13600, A1U1_RS22555, A1U1_RS05050, WP_016240304.1, A1U1_RS09705, A1U1_RS09700, A1U1_RS09695, 1182671.3.2691_19.peg, A1U1_RS11620, WP_000963837.1, 1182671.3.2703_16.peg, A1U1_RS22540, WP_000057093.1, A1U1_RS10080, A1U1_RS05715, A1U1_RS12940, A1U1_RS10630, A1U1_RS10625, A1U1_RS10635, A1U1_RS12945, A1U1_RS02520, 1182671.3.2981_9.peg, 1182671.3.2982_10.peg, 1182671.3.3065_20.peg, A1U1_RS14325

Subsystem: Nucleotide interconversion